Phenylalanine metabolism in Dialister sp. CAG:486 (metagenomic species pangenome msp_0426)
Subsystem of Gut microbiome atlas model msp_0426, a genome-scale metabolic model of Dialister sp. CAG:486 (metagenomic species pangenome msp_0426). It holds 9 reactions.
The model file names no subsystems; reactions are grouped by the subsystem or pathway that their identifiers have in BiGG, VMH, KEGG or MetaCyc, so a group may be only a fragment of its pathway.

- NAD + CoA + Acetaldehyde → NADH + Acetyl-CoA + H+ in the cytosol. acetaldehyde:NAD+ oxidoreductase (CoA-acetylating) (EC 1.2.1.10), no gene assigned.
- 2-Oxoglutarate + L-Phenylalanine ⇌ L-Glutamate + Phenylpyruvate in the cytosol. L-Phenylalanine:2-oxoglutarate aminotransferase (EC 2.6.1.1, 2.6.1.1, 2.6.1.9, 2.6.1.5, 2.6.1.57, 2.6.1.58, 2.6.1.9), no gene assigned.
- 2-Oxoglutarate + D-Phenylalanine ⇌ Phenylpyruvate + D-Glutamate in the cytosol. D-Phenylalanine:2-oxoglutarate aminotransferase (EC 2.6.1.21), no gene assigned.
- H2O + Hippurate ⇌ Glycine + Benzoate in the cytosol. N-Benzoylglycine amidohydrolase (EC 3.5.1.32), no gene assigned.
- S-Adenosyl-L-methionine + Caffeoyl-CoA → S-Adenosyl-homocysteine + H+ + Feruloyl-CoA in the cytosol. S-Adenosyl-L-methionine:caffeoyl-CoA 3-O-methyltransferase (EC 2.1.1.104), no gene assigned.
- NADH + H+ + (E)-Cinnamate → NAD + Phenylpropanoate in the cytosol. Phenylpropanoate:NAD+ delta2-oxidoreductase (EC 1.3.1.31), no gene assigned.
- ATP + CoA + PACT → PPi + AMP + Phenylacetyl-CoA in the cytosol. Phenylacetate:CoA ligase (EC 6.2.1.30), no gene assigned.
- NADH + H+ + 3-Oxoadipyl-CoA → NAD + (3S)-3-Hydroxyadipyl-CoA in the cytosol. (S)-3-hydroxyacyl-CoA:NAD+ oxidoreductase (EC 1.1.1.35), no gene assigned.
- H2O + 5-Carboxy-2-pentenoyl-CoA → (3S)-3-Hydroxyadipyl-CoA in the cytosol. (3S)-3-hydroxyacyl-CoA hydro-lyase (EC 4.2.1.17), no gene assigned.